Methylomicrobium (SergioBordel/ModelsMethanotrophs): Anthocyanin biosynthesis
Organism: Methylotuvimicrobium alcaliphilum
6 reactions and 1 gene.
The model file names no subsystems; reactions are grouped by the subsystem or pathway that their identifiers have in BiGG, VMH, KEGG or MetaCyc, so a group may be only a fragment of its pathway.

1. hydroxycinnamoyl CoA anthocyanidin 3 5 diglucoside 5 O glucoside 6 O hydroxycinnamoyltransferase, EC 2.3.1.153
   4-Coumaroyl-CoA + Pelargonin <-> CoA + Pelargonidin 3-O-beta-D-glucoside 5-O-(6-coumaroyl-beta-D-glucoside)  (cytosol_0)
   Genes: 6666666.308629.peg.360

2. hydroxycinnamoyl CoA anthocyanidin 3 5 diglucoside 5 O glucoside 6 O hydroxycinnamoyltransferase, EC 2.3.1.153
   Caffeoyl-CoA + Cyanin <-> CoA + Cyanidin 3-glucoside 5-caffeoylglucoside  (cytosol_0)
   Genes: 6666666.308629.peg.360

3. hydroxycinnamoyl CoA anthocyanidin 3 5 diglucoside 5 O glucoside 6 O hydroxycinnamoyltransferase, EC 2.3.1.153
   Caffeoyl-CoA + Delphin <-> CoA + Delphinidin 3-glucoside 5-caffoyl-glucoside  (cytosol_0)
   Genes: 6666666.308629.peg.360

4. hydroxycinnamoyl CoA anthocyanidin 3 5 diglucoside 5 O glucoside 6 O hydroxycinnamoyltransferase, EC 2.3.1.153
   4-Coumaroyl-CoA + Delphin <-> CoA + Delphinidin 3-O-beta-D-glucoside 5-O-(6-coumaroyl-beta-D-glucoside)  (cytosol_0)
   Genes: 6666666.308629.peg.360

5. hydroxycinnamoyl CoA anthocyanidin 3 5 diglucoside 5 O glucoside 6 O hydroxycinnamoyltransferase, EC 2.3.1.153
   Caffeoyl-CoA + Pelargonin <-> CoA + Pelargonidin 3-glucoside 5-caffeoylglucoside  (cytosol_0)
   Genes: 6666666.308629.peg.360

6. hydroxycinnamoyl CoA anthocyanidin 3 5 diglucoside 5 O glucoside 6 O hydroxycinnamoyltransferase, EC 2.3.1.153
   4-Coumaroyl-CoA + Cyanin <-> CoA + Cyanidin 3-O-beta-D-glucoside 5-O-(6-coumaroyl-beta-D-glucoside)  (cytosol_0)
   Genes: 6666666.308629.peg.360